A KEGG organism pathway
Organism: Streptococcus suis SC070731 (serotype 2) (Prokaryotes > Bacteria > Bacilli > Streptococcus)
Projected from a reference pathway through KEGG orthologs, so not all of it need apply to this organism.

Reactions:
- Daidzin => Daidzein. Daidzin + H2O <=> Daidzein + beta-D-Glucose (R13051, EC 3.2.1.21). Catalysed by beta-glucosidase: NJAUSS_1968, NJAUSS_1970.
- Genistin => Genistein. Genistin + H2O <=> Genistein + beta-D-Glucose (R13052, EC 3.2.1.21). Catalysed by beta-glucosidase: NJAUSS_1968, NJAUSS_1970.
- Isoquercitrin => Quercetin. Isoquercitrin + H2O <=> Quercetin + beta-D-Glucose (R13065, EC 3.2.1.21). Catalysed by beta-glucosidase: NJAUSS_1968, NJAUSS_1970.
- Naringenin 7-O-beta-D-glucoside => Naringenin. Naringenin 7-O-beta-D-glucoside + H2O <=> Naringenin + beta-D-Glucose (R13081, EC 3.2.1.21). Catalysed by beta-glucosidase: NJAUSS_1968, NJAUSS_1970.

Name of this pathway: Degradation of flavonoids - Streptococcus suis SC070731 (serotype 2)
KEGG pathway ssus00946
Class: Metabolism > Biosynthesis of other secondary metabolites
